One subsystem of 778 (emmaatlls/git_repository_emma), a genome-scale metabolic model of an organism or community that the file does not name: 11 reactions and 6 genes.
The model file names no subsystems; reactions are grouped by the subsystem or pathway that their identifiers have in BiGG, VMH, KEGG or MetaCyc, so a group may be only a fragment of its pathway.

- 4 ADPglucose => 4 ADP + Glycogen 4 units linear glucan + 4 H+ in the cytosol. Glycogen synthase  ADPGlc   4 units, no gene assigned.
- Glycogen 4 units linear glucan => Branching glycogen 4 units in the cytosol. 1 4 alpha glucan branching enzyme  glyg4n   bglyg4n, encoded by CMBLPF_03609.
- Branching glycogen 4 units + 4 Phosphate => 4 D-Glucose 1-phosphate in the cytosol. Glycogen phosphorylase  4 units, encoded by CMBLPF_03608.
- Branching glycogen 4 units => Glycogen 4 units linear glucan in the cytosol. Glycogen debranching enzyme  bglyg4n   glyg4n, encoded by CMBLPF_03615.
- Glycogen 4 units linear glucan + 4 Phosphate => 4 D-Glucose 1-phosphate in the cytosol. Glycogen phosphorylase  4 units, encoded by CMBLPF_03608.
- Branching glycogen 4 units + H2O => Maltotetraose in the cytosol. Isoamylase, encoded by CMBLPF_03615.
- ATP + Maltose <=> ADP + H+ + Alpha-maltose 1-phosphate in the cytosol. RXN-12960, no gene assigned.
- 2 Alpha-maltose 1-phosphate => Glycogen 4 units linear glucan + 2 Phosphate in the cytosol. Maltosyltransferase  4 units specific, no gene assigned.
- H2O + Maltose => 2 D-Glucose in the cytosol. Alpha glucosidase (EC 3.2.1.20), encoded by CMBLPF_00839 or CMBLPF_03002.
- H2O + Maltose 6'-phosphate <=> D-Glucose 6-phosphate + D-Glucose in the cytosol. Maltose 6  phosphate glucosidase (EC 3.2.1.122), no gene assigned.
- Maltose + Phosphate => H2O + Maltose 6'-phosphate in the cytosol. MNXR86162, encoded by CMBLPF_01686.

Genes: CMBLPF_03609, CMBLPF_03608, CMBLPF_03615, CMBLPF_00839, CMBLPF_03002, CMBLPF_01686

Subsystem: Starch and sucrose metabolism